Generated by homology with MetaCyc database (JunGeng/Microbiota-D3): gluconeogenesis I
Organism: Streptococcus equinus
6 reactions and 6 genes.

- beta-D-fructose 1,6-bisphosphate ⇌ glycerone phosphate + D-glyceraldehyde 3-phosphate in the system. fructose-bisphosphate aldolase;fructose-1,6-bisphosphate aldolase;D-fructose-1,6-bisphosphate D-glyceraldehyde-3-phosphate-lyase (glycerone-phosphate-forming);fructose bisphosphate aldolase;D-fructose 1,6-bisphosphate aldolase (EC 4.1.2.13), encoded by ACN0NP_RS06385.
- D-glyceraldehyde 3-phosphate ⇌ glycerone phosphate in the system. triose phosphate isomerase;D-glyceraldehyde-3-phosphate aldose-ketose-isomerase;triosephosphate isomerase;triose-phosphate isomerase (EC 5.3.1.1), encoded by tpiA.
- D-glyceraldehyde 3-phosphate + NAD+ + phosphate ⇌ 3-phospho-D-glyceroyl-phosphate + NADH + H+ in the system. glyceraldehyde-3-phosphate dehydrogenase;NAD-dependent glyceraldehyde-3-phosphate dehydrogenase;NAD+-dependent glyceraldehyde-3-phosphate dehydrogenase;glyceraldehyde 3-phosphate dehydrogenase (EC 1.2.1.12), encoded by WP_039691401.1.
- ATP + 3-phospho-D-glycerate ⇌ ADP + 3-phospho-D-glyceroyl-phosphate in the system. phosphoglycerate kinase;3-phosphoglycerate kinase (EC 2.7.2.3), encoded by WP_024343529.1.
- 2-phospho-D-glycerate ⇌ phosphoenolpyruvate + H2O in the system. enolase;phosphoglycerate enolase;phosphopyruvate hydratase (EC 4.2.1.11), encoded by eno.
- D-glucose-6-phosphate ⇌ beta-D-fructofuranose 6-phosphate in the system. phosphohexose isomerase;phosphoglucose isomerase;glucose-6-phosphate isomerase;Glucose-6-phosphate isomerase;glucose 6-phosphate isomerase (EC 5.3.1.9), encoded by ACN0NP_RS04080.